AGORA2 Enterococcus faecalis UAA409: Heme synthesis
Organism: Enterococcus faecalis UAA409
7 reactions and 2 genes.

reaction | equation | compartment | EC | gene rule | PMID
Ferrochelatase, Cytosol | Fe2+ + Protoporphyrin => 2 H+ + Protoheme | cytosol | - | UIU_RS11920 | -
glutamate-1-semialdehyde aminotransferase | L-Glutamate 1-semialdehyde <=> 5-Amino-4-oxopentanoate | cytosol | 5.4.3.8 | - | -
Porphobilinogen Synthase | 2 5-Amino-4-oxopentanoate => 2 H2O + H+ + Porphobilinogen | cytosol | 4.2.1.24 | - | -
Hydroxymethylbilane Synthase | H2O + 4 Porphobilinogen => Hydroxymethylbilane + 4 Ammonium | cytosol | 2.5.1.61, 4.3.1.8 | - | -
Uroporphyrinogen-Iii Synthase | Hydroxymethylbilane => H2O + Uroporphyrinogen III | cytosol | 4.2.1.75 | - | -
Uroporphyrinogen Decarboxylase (Uroporphyrinogen Iii) | 4 H+ + Uroporphyrinogen III => 4 CO2 + Coproporphyrinogen III | cytosol | 4.1.1.37 | - | -
Coproporphyrinogen Oxidase (O2 Required) | Coproporphyrinogen III + 2 H+ + O2 => 2 CO2 + 2 H2O + Protoporphyrinogen IX | cytosol | 1.3.3.3 | UIU_RS08725 | -